A KEGG organism pathway
Organism: Parasphingopyxis sp. CP4 (Prokaryotes > Bacteria > Alphaproteobacteria > Parasphingopyxis)
Projected from a reference pathway through KEGG orthologs, so not all of it need apply to this organism.
Only part of this genome's gene assignments is listed here. (part 2 of 2)

[Further reactions]
  2-Oxoglutarate <=> Succinyl-CoA. 2-Oxoglutarate + CoA + NAD+ <=> Succinyl-CoA + CO2 + NADH + H+ (R08549, EC 1.2.1.105). Catalysed by 2-oxoglutarate dehydrogenase E1 component: HFP51_08370; dihydrolipoyl dehydrogenase: lpdA; 2-oxoglutarate dehydrogenase E2 component (dihydrolipoamide succinyltransferase): odhB (HFP51_08365).
  L-Glutamate <=> L-Glutamyl-tRNA(Glu). tRNA(Glu) + L-Glutamate + ATP <=> L-Glutamyl-tRNA(Glu) + Diphosphate + AMP (R05578, EC 6.1.1.17). Catalysed by glutamyl-tRNA synthetase: HFP51_05460, HFP51_10990.
  5-Aminolevulinate <=> Porphobilinogen. 2 5-Aminolevulinate <=> Porphobilinogen + 2 H2O (R00036, EC 4.2.1.24). Catalysed by porphobilinogen synthase: hemB (HFP51_03550).
  Porphobilinogen <=> Hydroxymethylbilane. 4 Porphobilinogen + H2O <=> Hydroxymethylbilane + 4 Ammonia (R00084, EC 2.5.1.61). Catalysed by hydroxymethylbilane synthase: hemC (HFP51_11480).
  Hydroxymethylbilane <=> Uroporphyrinogen III. Hydroxymethylbilane <=> Uroporphyrinogen III + H2O (R03165, EC 4.2.1.75). Catalysed by uroporphyrinogen-III synthase: HFP51_11475.
  Uroporphyrinogen III <=> Precorrin 2. 2 S-Adenosyl-L-methionine + Uroporphyrinogen III <=> 2 S-Adenosyl-L-homocysteine + Precorrin 2 (R03194, EC 2.1.1.107). Catalysed by uroporphyrin-III C-methyltransferase / precorrin-2 dehydrogenase / sirohydrochlorin ferrochelatase: HFP51_10700; uroporphyrin-III C-methyltransferase: cobA (HFP51_03160).
  Precorrin 2 <=> Sirohydrochlorin. Precorrin 2 + NAD+ <=> Sirohydrochlorin + NADH + H+ (R03947, EC 1.3.1.76). Catalysed by uroporphyrin-III C-methyltransferase / precorrin-2 dehydrogenase / sirohydrochlorin ferrochelatase: HFP51_10700.
  Isocitrate <=> Glyoxylate. Isocitrate <=> Succinate + Glyoxylate (R00479, EC 4.1.3.1). Catalysed by isocitrate/methylisocitrate lyase: aceA (HFP51_12335).
  3-Phospho-D-glycerate <=> 3-Phosphonooxypyruvate. 3-Phospho-D-glycerate + NAD+ <=> 3-Phosphonooxypyruvate + NADH + H+ (R01513, EC 1.1.1.95). Catalysed by D-3-phosphoglycerate dehydrogenase / 2-oxoglutarate reductase: HFP51_07960.
  D-Fructose 6-phosphate <=> D-Fructose 1,6-bisphosphate. Diphosphate + D-Fructose 6-phosphate <=> Orthophosphate + D-Fructose 1,6-bisphosphate (R00764, EC 2.7.1.90). Catalysed by ATP-dependent phosphofructokinase / diphosphate-dependent phosphofructokinase: HFP51_11110.
  D-Ribose 5-phosphate <=> 5-Phospho-alpha-D-ribose 1-diphosphate. ATP + D-Ribose 5-phosphate <=> AMP + 5-Phospho-alpha-D-ribose 1-diphosphate (R01049, EC 2.7.6.1). Catalysed by ribose-phosphate pyrophosphokinase: HFP51_11015.
  L-Serine <=> O-Acetyl-L-serine. L-Serine + Acetyl-CoA <=> O-Acetyl-L-serine + CoA (R00586, EC 2.3.1.30). Catalysed by serine O-acetyltransferase: HFP51_06800.
  Hydrogen sulfide + O-Acetyl-L-serine <=> Acetate + L-Cysteine. O-Acetyl-L-serine + Hydrogen sulfide <=> L-Cysteine + Acetate (R00897, EC 2.5.1.47). Catalysed by cysteine synthase: cysK (HFP51_03730), HFP51_13220, HFP51_14560.
  L-Serine <=> 5,10-Methylenetetrahydromethanopterin. L-Serine + 5,6,7,8-Tetrahydromethanopterin <=> 5,10-Methylenetetrahydromethanopterin + Glycine + H2O (R09099, EC 2.1.2.1). Catalysed by glycine hydroxymethyltransferase: HFP51_05905.
  2-Phospho-D-glycerate <=> 3-Phospho-D-glycerate (R01518, EC 5.4.2.11). Catalysed by 2,3-bisphosphoglycerate-dependent phosphoglycerate mutase: gpmA (HFP51_10410).
  alpha-D-Glucose 6-phosphate <=> beta-D-Fructose 6-phosphate (R02740, EC 5.3.1.9). Catalysed by glucose-6-phosphate isomerase: pgi.
  Homogentisate <=> 4-Maleylacetoacetate. Homogentisate + Oxygen <=> 4-Maleylacetoacetate (R02519, EC 1.13.11.5). Catalysed by homogentisate 1,2-dioxygenase: HFP51_13805.
  4-Maleylacetoacetate <=> 4-Fumarylacetoacetate (R03181, EC 5.2.1.2). Catalysed by maleylacetoacetate isomerase: maiA (HFP51_10040).
  3,4-Dihydroxybenzoate <=> 3-Carboxy-cis,cis-muconate. 3,4-Dihydroxybenzoate + Oxygen <=> 3-Carboxy-cis,cis-muconate (R01631, EC 1.13.11.3). Catalysed by protocatechuate 3,4-dioxygenase, beta subunit: HFP51_12400.
  S-(Hydroxymethyl)glutathione <=> S-Formylglutathione. S-(Hydroxymethyl)glutathione + NAD+ <=> S-Formylglutathione + NADH + H+ (R06983, EC 1.1.1.284). Catalysed by S-(hydroxymethyl)glutathione dehydrogenase / alcohol dehydrogenase: HFP51_01095, HFP51_07640.
  S-Formylglutathione <=> Formate. S-Formylglutathione + H2O <=> Formate + Glutathione (R00527, EC 3.1.2.12). Catalysed by S-formylglutathione hydrolase: fghA (HFP51_00595).
  Methylamine <=> N-Methyl-L-glutamate. Methylamine + L-Glutamate <=> Ammonia + N-Methyl-L-glutamate (R01586, EC 2.1.1.21). Catalysed by methylamine---glutamate N-methyltransferase subunit C: HFP51_00340.
  L-Aspartate 4-semialdehyde <=> (2S,4S)-4-Hydroxy-2,3,4,5-tetrahydrodipicolinate. L-Aspartate 4-semialdehyde + Pyruvate <=> (2S,4S)-4-Hydroxy-2,3,4,5-tetrahydrodipicolinate + H2O (R10147, EC 4.3.3.7). Catalysed by 4-hydroxy-tetrahydrodipicolinate synthase: HFP51_04240.
  Pimeloyl-CoA <=> 6-Carboxyhex-2-enoyl-CoA. Pimeloyl-CoA + NAD+ <=> 6-Carboxyhex-2-enoyl-CoA + NADH + H+ (R05311, EC 1.3.1.62). Catalysed by pimeloyl-CoA dehydrogenase large subunit: HFP51_13130; pimeloyl-CoA dehydrogenase small subunit: HFP51_13125.
  3-Hydroxypimeloyl-CoA <=> 3-Oxopimeloyl-CoA. 3-Hydroxypimeloyl-CoA + NAD+ <=> 3-Oxopimeloyl-CoA + NADH + H+ (R05305, EC 1.1.1.35). Catalysed by 3-hydroxyacyl-CoA dehydrogenase: HFP51_13780.
  3-Oxopimeloyl-CoA <=> Glutaryl-CoA. 3-Oxopimeloyl-CoA + CoA <=> Glutaryl-CoA + Acetyl-CoA (R05586, EC 2.3.1.16). Catalysed by acetyl-CoA acyltransferase: HFP51_01400, HFP51_02200, HFP51_10005.
  Ammonia <=> L-Glutamine. ATP + L-Glutamate + Ammonia <=> ADP + Orthophosphate + L-Glutamine (R00253, EC 6.3.1.2). Catalysed by glutamine synthetase: glnA (HFP51_01505).
  Acrylic acid <=> Acrylamide. Acrylic acid + Ammonia <=> Acrylamide + H2O (R05551, EC 3.5.1.4). Catalysed by amidase: HFP51_13785.
  3'-Phosphoadenylyl sulfate <=> Adenylyl sulfate. 3'-Phosphoadenylyl sulfate + H2O <=> Adenylyl sulfate + Orthophosphate (R00508, EC 3.1.3.7). Catalysed by 3'(2'), 5'-bisphosphate nucleotidase: cysQ (HFP51_06485).
  O-Succinyl-L-homoserine + Hydrogen sulfide <=> L-Homocysteine + Succinate (R01288, EC 2.5.1.-). Catalysed by O-succinylhomoserine sulfhydrylase: HFP51_06325.
  Methanethiol <=> Dimethyl sulfide. S-Adenosyl-L-methionine + Methanethiol <=> S-Adenosyl-L-homocysteine + Dimethyl sulfide (R11546, EC 2.1.1.334). Catalysed by methanethiol S-methyltransferase: HFP51_10940.
  Thiosulfate <=> Sulfite. Thiosulfate + Cyanide ion <=> Sulfite + Thiocyanate (R01931, EC 2.8.1.1). Catalysed by thiosulfate/3-mercaptopyruvate sulfurtransferase: sseA (HFP51_00765).
  D-Glucose 1-phosphate <=> UDP-glucose. UTP + D-Glucose 1-phosphate <=> Diphosphate + UDP-glucose (R00289, EC 2.7.7.9). Catalysed by UTP--glucose-1-phosphate uridylyltransferase: galU (HFP51_10705).
  UDP-glucose <=> UDP-glucuronate. UDP-glucose + H2O + 2 NAD+ <=> UDP-glucuronate + 2 NADH + 2 H+ (R00286, EC 1.1.1.22). Catalysed by UDPglucose 6-dehydrogenase: HFP51_01975.
  O-Phospho-L-serine <=> L-Serine. O-Phospho-L-serine + H2O <=> L-Serine + Orthophosphate (R00582, EC 3.1.3.3). Catalysed by phosphoserine phosphatase: serB (HFP51_03065).
  Ethanol <=> Acetaldehyde. Ethanol + NAD+ <=> Acetaldehyde + NADH + H+ (R00754, EC 1.1.1.1). Catalysed by S-(hydroxymethyl)glutathione dehydrogenase / alcohol dehydrogenase: HFP51_01095, HFP51_07640.
  D-Fructose 1-phosphate <=> Glycerone phosphate. D-Fructose 1-phosphate <=> Glycerone phosphate + D-Glyceraldehyde (R02568, EC 4.1.2.13). Catalysed by fructose-bisphosphate aldolase, class I: HFP51_05620.
  D-Glucono-1,5-lactone <=> D-Gluconic acid. D-Glucono-1,5-lactone + H2O <=> D-Gluconic acid (R01519, EC 3.1.1.17). Catalysed by gluconolactonase: HFP51_07055.
  Delta4-Dafachronic acid <=> (25S)-3-Oxocholest-4-en-26-oyl-CoA. ATP + Delta4-Dafachronic acid + CoA <=> AMP + Diphosphate + (25S)-3-Oxocholest-4-en-26-oyl-CoA (R10770, EC 6.2.1.42). Catalysed by 3-oxocholest-4-en-26-oate---CoA ligase: HFP51_07305.
  (25R)-3-Oxocholest-4-en-26-oate <=> (25R)-3-Oxocholest-4-en-26-oyl-CoA. (25R)-3-Oxocholest-4-en-26-oate + ATP + CoA <=> (25R)-3-Oxocholest-4-en-26-oyl-CoA + AMP + Diphosphate (R13461, EC 6.2.1.42). Catalysed by 3-oxocholest-4-en-26-oate---CoA ligase: HFP51_07305.
  Pyridoxamine <=> Pyridoxal. Pyridoxamine + H2O + Oxygen <=> Pyridoxal + Ammonia + Hydrogen peroxide (R01710, EC 1.4.3.5). Catalysed by pyridoxamine 5'-phosphate oxidase: pdxH (HFP51_08025).
  Pyridoxine <=> Pyridoxal. Pyridoxine + Oxygen <=> Pyridoxal + Hydrogen peroxide (R01711, EC 1.4.3.5). Catalysed by pyridoxamine 5'-phosphate oxidase: pdxH.
  L-Homoserine <=> O-Phospho-L-homoserine. ATP + L-Homoserine <=> ADP + O-Phospho-L-homoserine (R01771, EC 2.7.1.39). Catalysed by homoserine kinase type II: thrB (HFP51_06070).
  O-Phospho-L-homoserine <=> L-Threonine. O-Phospho-L-homoserine + H2O <=> L-Threonine + Orthophosphate (R01466, EC 4.2.3.1). Catalysed by threonine synthase: HFP51_01610, HFP51_09030.
  L-Threonine <=> Glycine. L-Threonine <=> Glycine + Acetaldehyde (R00751, EC 4.1.2.48). Catalysed by threonine aldolase: HFP51_12930.
  L-Homoserine <=> L-Aspartate 4-semialdehyde. L-Homoserine + NAD+ <=> L-Aspartate 4-semialdehyde + NADH + H+ (R01773, EC 1.1.1.3). Catalysed by homoserine dehydrogenase: HFP51_08160.
  L-Homoserine <=> L-Aspartate 4-semialdehyde. L-Homoserine + NADP+ <=> L-Aspartate 4-semialdehyde + NADPH + H+ (R01775, EC 1.1.1.3). Catalysed by homoserine dehydrogenase: HFP51_08160.
  L-Homoserine <=> O-Succinyl-L-homoserine. Succinyl-CoA + L-Homoserine <=> CoA + O-Succinyl-L-homoserine (R01777, EC 2.3.1.46). Catalysed by homoserine O-acetyltransferase/O-succinyltransferase: HFP51_11075.
  epsilon-Caprolactone <=> 6-Hydroxyhexanoic acid. epsilon-Caprolactone + H2O <=> 6-Hydroxyhexanoic acid (R03751, EC 3.1.1.17). Catalysed by gluconolactonase: HFP51_07055.
  N-Succinyl-LL-2,6-diaminoheptanedioate <=> LL-2,6-Diaminoheptanedioate. N-Succinyl-LL-2,6-diaminoheptanedioate + H2O <=> Succinate + LL-2,6-Diaminoheptanedioate (R02734, EC 3.5.1.18). Catalysed by succinyl-diaminopimelate desuccinylase: dapE (HFP51_05750).
  LL-2,6-Diaminoheptanedioate <=> meso-2,6-Diaminoheptanedioate (R02735, EC 5.1.1.7). Catalysed by diaminopimelate epimerase: HFP51_05025.
  meso-2,6-Diaminoheptanedioate <=> L-Lysine. meso-2,6-Diaminoheptanedioate <=> L-Lysine + CO2 (R00451, EC 4.1.1.20). Catalysed by diaminopimelate decarboxylase: HFP51_03960, lysA (HFP51_10710).
  D-Allose 6-phosphate <=> D-Allulose 6-phosphate (R09030, EC 5.3.1.6). Catalysed by ribose 5-phosphate isomerase B: rpiB.
  3-Hydroxy-3-(4-methylpent-3-en-1-yl)glutaryl-CoA <=> 7-Methyl-3-oxo-6-octenoyl-CoA. 3-Hydroxy-3-(4-methylpent-3-en-1-yl)glutaryl-CoA <=> 7-Methyl-3-oxo-6-octenoyl-CoA + Acetate (R08090, EC 4.1.3.4). Catalysed by hydroxymethylglutaryl-CoA lyase: HFP51_09935, HFP51_13235.
  7-Methyl-3-oxo-6-octenoyl-CoA <=> 5-Methylhex-4-enoyl-CoA + Acetyl-CoA. 7-Methyl-3-oxo-6-octenoyl-CoA + CoA <=> 5-Methylhex-4-enoyl-CoA + Acetyl-CoA (R08091, EC 2.3.1.16). Catalysed by acetyl-CoA acyltransferase: HFP51_01400, HFP51_02200, HFP51_10005.
  (2E)-5-Methylhexa-2,4-dienoyl-CoA <=> 3-Hydroxy-5-methylhex-4-enoyl-CoA. (2E)-5-Methylhexa-2,4-dienoyl-CoA + H2O <=> 3-Hydroxy-5-methylhex-4-enoyl-CoA (R08093, EC 4.2.1.17). Catalysed by enoyl-CoA hydratase: HFP51_06455, HFP51_13665.
  5-Methyl-3-oxo-4-hexenoyl-CoA <=> 3-Methylcrotonyl-CoA. 5-Methyl-3-oxo-4-hexenoyl-CoA + CoA <=> 3-Methylcrotonyl-CoA + Acetyl-CoA (R08095, EC 2.3.1.16). Catalysed by acetyl-CoA acyltransferase: HFP51_01400, HFP51_02200, HFP51_10005.
  O-Phospho-L-serine <=> 3-Phosphonooxypyruvate. O-Phospho-L-serine + 2-Oxoglutarate <=> 3-Phosphonooxypyruvate + L-Glutamate (R04173, EC 2.6.1.52). Catalysed by phosphoserine aminotransferase: HFP51_07955.
  2,3,4,5-Tetrahydrodipicolinate <=> (2S,4S)-4-Hydroxy-2,3,4,5-tetrahydrodipicolinate. 2,3,4,5-Tetrahydrodipicolinate + NAD+ + H2O <=> (2S,4S)-4-Hydroxy-2,3,4,5-tetrahydrodipicolinate + NADH + H+ (R04198, EC 1.17.1.8). Catalysed by 4-hydroxy-tetrahydrodipicolinate reductase: HFP51_07615.
  2,3,4,5-Tetrahydrodipicolinate <=> (2S,4S)-4-Hydroxy-2,3,4,5-tetrahydrodipicolinate. 2,3,4,5-Tetrahydrodipicolinate + NADP+ + H2O <=> (2S,4S)-4-Hydroxy-2,3,4,5-tetrahydrodipicolinate + NADPH + H+ (R04199, EC 1.17.1.8). Catalysed by 4-hydroxy-tetrahydrodipicolinate reductase: HFP51_07615.
  Protoanemonin <=> cis-Acetylacrylate. Protoanemonin + H2O <=> cis-Acetylacrylate (R05510, EC 3.1.1.45). Catalysed by carboxymethylenebutenolidase: HFP51_11270.
  2,3,4,5-Tetrahydrodipicolinate <=> N-Succinyl-2-L-amino-6-oxoheptanedioate. Succinyl-CoA + 2,3,4,5-Tetrahydrodipicolinate + H2O <=> CoA + N-Succinyl-2-L-amino-6-oxoheptanedioate (R04365, EC 2.3.1.117). Catalysed by 2,3,4,5-tetrahydropyridine-2,6-dicarboxylate N-succinyltransferase: dapD (HFP51_10730).
  N-Succinyl-LL-2,6-diaminoheptanedioate <=> N-Succinyl-2-L-amino-6-oxoheptanedioate. N-Succinyl-LL-2,6-diaminoheptanedioate + 2-Oxoglutarate <=> N-Succinyl-2-L-amino-6-oxoheptanedioate + L-Glutamate (R04475, EC 2.6.1.17). Catalysed by acetylornithine/N-succinyldiaminopimelate aminotransferase: HFP51_06285; N-succinyldiaminopimelate aminotransferase: HFP51_00585.
  cis-4-Carboxymethylenebut-2-en-4-olide <=> 2-Maleylacetate. cis-4-Carboxymethylenebut-2-en-4-olide + H2O <=> 2-Maleylacetate (R03893, EC 3.1.1.45). Catalysed by carboxymethylenebutenolidase: HFP51_11270.
  1,2-Dichloroethane <=> 2-Chloroethanol. 1,2-Dichloroethane + H2O <=> 2-Chloroethanol + Hydrochloric acid (R05284, EC 3.8.1.5). Catalysed by haloalkane dehalogenase: HFP51_00555, HFP51_07325, HFP51_13085.
  Chloroacetaldehyde <=> Chloroacetic acid. Chloroacetaldehyde + NAD+ + H2O <=> Chloroacetic acid + NADH + H+ (R05286, EC 1.2.1.3). Catalysed by aldehyde dehydrogenase (NAD+): HFP51_01500.
  trans-1,3-Dichloropropene <=> trans-3-Chloro-2-propene-1-ol. trans-1,3-Dichloropropene + H2O <=> trans-3-Chloro-2-propene-1-ol + Hydrochloric acid (R05367, EC 3.8.1.5). Catalysed by haloalkane dehalogenase: HFP51_00555, HFP51_07325, HFP51_13085.
  trans-3-Chloro-2-propene-1-ol <=> trans-3-Chloroallyl aldehyde. trans-3-Chloro-2-propene-1-ol + NAD+ <=> trans-3-Chloroallyl aldehyde + NADH + H+ (R05233, EC 1.1.1.1). Catalysed by S-(hydroxymethyl)glutathione dehydrogenase / alcohol dehydrogenase: HFP51_01095, HFP51_07640.
  trans-3-Chloroallyl aldehyde <=> trans-3-Chloroacrylic acid. trans-3-Chloroallyl aldehyde + H2O <=> trans-3-Chloroacrylic acid + 2 H+ (R05237, EC 1.2.1.3). Catalysed by aldehyde dehydrogenase (NAD+): HFP51_01500.
  cis-1,3-Dichloropropene <=> cis-3-Chloro-2-propene-1-ol. cis-1,3-Dichloropropene + H2O <=> cis-3-Chloro-2-propene-1-ol + Hydrochloric acid (R05368, EC 3.8.1.5). Catalysed by haloalkane dehalogenase: HFP51_00555, HFP51_07325, HFP51_13085.
  cis-3-Chloro-2-propene-1-ol <=> cis-3-Chloroallyl aldehyde. cis-3-Chloro-2-propene-1-ol + NAD+ <=> cis-3-Chloroallyl aldehyde + NADH + H+ (R05234, EC 1.1.1.1). Catalysed by S-(hydroxymethyl)glutathione dehydrogenase / alcohol dehydrogenase: HFP51_01095, HFP51_07640.
  cis-3-Chloroallyl aldehyde <=> cis-3-Chloroacrylic acid. cis-3-Chloroallyl aldehyde + H2O <=> cis-3-Chloroacrylic acid + 2 H+ (R05238, EC 1.2.1.3). Catalysed by aldehyde dehydrogenase (NAD+): HFP51_01500.
  1,3,4,6-Tetrachloro-1,4-cyclohexadiene <=> 2,4,5-Trichloro-2,5-cyclohexadiene-1-ol. 1,3,4,6-Tetrachloro-1,4-cyclohexadiene + H2O <=> 2,4,5-Trichloro-2,5-cyclohexadiene-1-ol + Hydrochloric acid (R05369, EC 3.8.1.5). Catalysed by haloalkane dehalogenase: HFP51_00555, HFP51_07325, HFP51_13085.
  2,4,5-Trichloro-2,5-cyclohexadiene-1-ol <=> 2,5-Dichloro-2,5-cyclohexadiene-1,4-diol. 2,4,5-Trichloro-2,5-cyclohexadiene-1-ol + H2O <=> 2,5-Dichloro-2,5-cyclohexadiene-1,4-diol + Hydrochloric acid (R05370, EC 3.8.1.5). Catalysed by haloalkane dehalogenase: HFP51_00555, HFP51_07325, HFP51_13085.
  Benzoylacetyl-CoA <=> Benzoyl-CoA. Benzoylacetyl-CoA + CoA <=> Benzoyl-CoA + Acetyl-CoA (R05506, EC 2.3.1.16). Catalysed by acetyl-CoA acyltransferase: HFP51_01400, HFP51_02200, HFP51_10005.
  Phenylpropanoate <=> cis-3-(Carboxy-ethyl)-3,5-cyclo-hexadiene-1,2-diol. Phenylpropanoate + Oxygen + NADH + H+ <=> cis-3-(Carboxy-ethyl)-3,5-cyclo-hexadiene-1,2-diol + NAD+ (R06782, EC 1.14.12.19). Catalysed by 3-phenylpropionate/trans-cinnamate dioxygenase ferredoxin reductase component: HFP51_09975.
  cis-2-Chloro-4-carboxymethylenebut-2-en-1,4-olide <=> 2-Chloromaleylacetate. cis-2-Chloro-4-carboxymethylenebut-2-en-1,4-olide + H2O <=> 2-Chloromaleylacetate (R05511, EC 3.1.1.45). Catalysed by carboxymethylenebutenolidase: HFP51_11270.
  trans-4-Carboxymethylenebut-2-en-4-olide <=> 2-Maleylacetate. trans-4-Carboxymethylenebut-2-en-4-olide + H2O <=> 2-Maleylacetate (R06838, EC 3.1.1.45). Catalysed by carboxymethylenebutenolidase: HFP51_11270.
  D-Mannonate <=> 2-Dehydro-3-deoxy-D-gluconate. D-Mannonate <=> 2-Dehydro-3-deoxy-D-gluconate + H2O (R05606, EC 4.2.1.8). Catalysed by mannonate dehydratase: uxuA (HFP51_00405).
  N-Cyclohexylformamide <=> Cyclohexyl isocyanide. N-Cyclohexylformamide <=> Cyclohexyl isocyanide + H2O (R05771, EC 4.2.1.103). Catalysed by cyclohexyl-isocyanide hydratase: HFP51_01495.
  Limonene-1,2-epoxide <=> Limonene-1,2-diol. Limonene-1,2-epoxide + H2O <=> Limonene-1,2-diol (R05784, EC 3.3.2.8). Catalysed by limonene-1,2-epoxide hydrolase: HFP51_12110.
  2,5-Dichloro-carboxymethylenebut-2-en-4-olide <=> 2,5-Dichloro-4-oxohex-2-enedioate. 2,5-Dichloro-carboxymethylenebut-2-en-4-olide + H2O <=> 2,5-Dichloro-4-oxohex-2-enedioate (R06835, EC 3.1.1.45). Catalysed by carboxymethylenebutenolidase: HFP51_11270.
  1-Hydroxymethylnaphthalene <=> 1-Naphthaldehyde. 1-Hydroxymethylnaphthalene + NAD+ <=> 1-Naphthaldehyde + NADH + H+ (R06917, EC 1.1.1.1). Catalysed by S-(hydroxymethyl)glutathione dehydrogenase / alcohol dehydrogenase: HFP51_01095, HFP51_07640.
  (2-Naphthyl)methanol <=> 2-Naphthaldehyde. (2-Naphthyl)methanol + NAD+ <=> 2-Naphthaldehyde + NADH + H+ (R06927, EC 1.1.1.1). Catalysed by S-(hydroxymethyl)glutathione dehydrogenase / alcohol dehydrogenase: HFP51_01095, HFP51_07640.
  2-Phenylacetamide <=> Phenylacetic acid. 2-Phenylacetamide + H2O <=> Phenylacetic acid + Ammonia (R02540, EC 3.5.1.4). Catalysed by amidase: HFP51_13785.
  Phenylacetonitrile <=> Phenylacetic acid. Phenylacetonitrile + 2 H2O <=> Phenylacetic acid + Ammonia (R07855, EC 3.5.5.1). Catalysed by nitrilase: HFP51_05250.
  beta-1,2,3,4,5,6-Hexachlorocyclohexane <=> beta-2,3,4,5,6-Pentachlorocyclohexanol. beta-1,2,3,4,5,6-Hexachlorocyclohexane + H2O <=> beta-2,3,4,5,6-Pentachlorocyclohexanol + Hydrochloric acid (R07669, EC 3.8.1.5). Catalysed by haloalkane dehalogenase: HFP51_00555, HFP51_07325, HFP51_13085.
  beta-2,3,4,5,6-Pentachlorocyclohexanol <=> beta-2,3,5,6-Tetrachloro-1,4-cyclohexanediol. beta-2,3,4,5,6-Pentachlorocyclohexanol + H2O <=> beta-2,3,5,6-Tetrachloro-1,4-cyclohexanediol + Hydrochloric acid (R07670, EC 3.8.1.5). Catalysed by haloalkane dehalogenase: HFP51_00555, HFP51_07325, HFP51_13085.
  Thiobenzamide <=> Thiobenzamide S-oxide. Thiobenzamide + Oxygen + NADPH + H+ <=> Thiobenzamide S-oxide + NADP+ + H2O (R07836, EC 1.14.13.-). Catalysed by monooxygenase: HFP51_02160.
  Thiobenzamide S-oxide <=> Thiobenzamide S,S-dioxide. Thiobenzamide S-oxide + NADPH + H+ + Oxygen <=> Thiobenzamide S,S-dioxide + NADP+ + H2O (R07837, EC 1.14.13.-). Catalysed by monooxygenase: HFP51_02160.
  Benzonitrile <=> Benzoate. Benzonitrile + 2 H2O <=> Benzoate + Ammonia (R05591, EC 3.5.5.1). Catalysed by nitrilase: HFP51_05250.
  Benzamide <=> Benzoate. Benzamide + H2O <=> Benzoate + Ammonia (R05590, EC 3.5.1.4). Catalysed by amidase: HFP51_13785.
  5-Fluoromuconolactone <=> 2-Maleylacetate. 5-Fluoromuconolactone + H2O <=> 2-Maleylacetate + Hydrofluoric acid (R08120, EC 3.1.1.45). Catalysed by carboxymethylenebutenolidase: HFP51_11270.
  4-Fluoromuconolactone <=> 2-Maleylacetate. 4-Fluoromuconolactone + H2O <=> 2-Maleylacetate + Hydrofluoric acid (R08121, EC 3.1.1.45). Catalysed by carboxymethylenebutenolidase: HFP51_11270.
  2,3,5-Trichlorodienelactone <=> 2,3,5-Trichloromaleylacetate. 2,3,5-Trichlorodienelactone + H2O <=> 2,3,5-Trichloromaleylacetate (R09136, EC 3.1.1.45). Catalysed by carboxymethylenebutenolidase: HFP51_11270.
  3-Chloro-2-methyldienelactone <=> 3-Chloro-2-methylmaleylacetate. 3-Chloro-2-methyldienelactone + H2O <=> 3-Chloro-2-methylmaleylacetate (R09220, EC 3.1.1.45). Catalysed by carboxymethylenebutenolidase: HFP51_11270.
  2-Chloro-5-methyl-cis-dienelactone <=> 2-Chloro-5-methylmaleylacetate. 2-Chloro-5-methyl-cis-dienelactone + H2O <=> 2-Chloro-5-methylmaleylacetate (R09222, EC 3.1.1.45). Catalysed by carboxymethylenebutenolidase: HFP51_11270.
  (4S)-Limonene-1,2-epoxide <=> (1R,2R,4S)-Limonene-1,2-diol. (4S)-Limonene-1,2-epoxide + H2O <=> (1R,2R,4S)-Limonene-1,2-diol (R09387, EC 3.3.2.8). Catalysed by limonene-1,2-epoxide hydrolase: HFP51_12110.
  3,24-Dioxocholest-4-en-26-oyl-CoA <=> 3-Oxochol-4-en-24-oyl-CoA. 3,24-Dioxocholest-4-en-26-oyl-CoA + CoA <=> 3-Oxochol-4-en-24-oyl-CoA + Propanoyl-CoA (R13467, EC 2.3.1.16). Catalysed by acetyl-CoA acyltransferase: HFP51_01400, HFP51_02200, HFP51_10005.
  3,22-Dioxochol-4-en-24-oyl-CoA <=> 3-Oxopregnene-20-carboxyl-CoA. 3,22-Dioxochol-4-en-24-oyl-CoA + CoA <=> 3-Oxopregnene-20-carboxyl-CoA + Acetyl-CoA (R13471, EC 2.3.1.16). Catalysed by acetyl-CoA acyltransferase: HFP51_01400, HFP51_02200, HFP51_10005.
  3-[(3aS,4S,5R,7aS)-5-Hydroxy-7a-methyl-1-oxooctahydro-1H-inden-4-yl]-3-oxopropanoyl-CoA <=> (3aS,4S,5R,7aS)-5-Hydroxy-7a-methyl-1-oxooctahydro-1H-indene-4-carboxyl-CoA + Acetyl-CoA. 3-[(3aS,4S,5R,7aS)-5-Hydroxy-7a-methyl-1-oxooctahydro-1H-inden-4-yl]-3-oxopropanoyl-CoA + CoA <=> (3aS,4S,5R,7aS)-5-Hydroxy-7a-methyl-1-oxooctahydro-1H-indene-4-carboxyl-CoA + Acetyl-CoA (R13479, EC 2.3.1.16). Catalysed by acetyl-CoA acyltransferase: HFP51_01400, HFP51_02200, HFP51_10005.
  9-Carboxy-6-methyl-3,7-dioxononanoyl-CoA <=> 7-Carboxy-4-methyl-5-oxoheptanoyl-CoA. 9-Carboxy-6-methyl-3,7-dioxononanoyl-CoA + CoA <=> 7-Carboxy-4-methyl-5-oxoheptanoyl-CoA + Acetyl-CoA (R13483, EC 2.3.1.16). Catalysed by acetyl-CoA acyltransferase: HFP51_01400, HFP51_02200, HFP51_10005.

[Other genes on the map]
  HFP51_09980: CoA transferase [K01796; EC 5.1.99.4]
  HFP51_00435: cupin domain-containing protein [K26933; EC 4.2.99.25]

Name of this pathway: Microbial metabolism in diverse environments - Parasphingopyxis sp. CP4
KEGG pathway parp01120

[Modules complete in this genome]
  Pentose phosphate pathway, non-oxidative phase, fructose-6P => ribose-5P (M00007)
  CAM (Crassulacean acid metabolism), dark (M00168)
  CAM (Crassulacean acid metabolism), light (M00169)

[Related pathways]
  Glycolysis / Gluconeogenesis; Citrate cycle (TCA cycle); Pentose phosphate pathway; Fructose and mannose metabolism; Ascorbate and aldarate metabolism; Purine metabolism; Glycine, serine and threonine metabolism; Lysine biosynthesis; Lysine degradation; Tyrosine metabolism; Phenylalanine metabolism; Chlorocyclohexane and chlorobenzene degradation; Benzoate degradation; Fluorobenzoate degradation; Inositol phosphate metabolism; Pyruvate metabolism; Toluene degradation; Chloroalkane and chloroalkene degradation; Naphthalene degradation; Aminobenzoate degradation; Glyoxylate and dicarboxylate metabolism; Nitrotoluene degradation; Styrene degradation; Methane metabolism; Vitamin B6 metabolism; Nicotinate and nicotinamide metabolism; Limonene degradation; Pinene, camphor and geraniol degradation; Nitrogen metabolism; Sulfur metabolism; Caprolactam degradation
